Organism: Mus musculus
Category: Metabolic
Propagated by homology from PW037792

Summary:
A triglyceride (TG, triacylglycerol, TAG, or triacylglyceride) is an ester derived from glycerol and three fatty acids. Triglycerides are the main constituents of body fat in humans and other animals, as well as vegetable fat. They are also present in the blood to enable the bidirectional transference of adipose fat and blood glucose from the liver, and are a major component of human skin oils. (Wikipedia) De novo biosynthesis of triglycerides is also known as the phosphatidic acid pathway, and it is mainly associated with the liver and adipose tissue. All membrane-localized enzymes are coloured dark green in the image. First, dihydroxyacetone phosphate (or glycerone phosphate) from glycolysis is used by the cytosolic enzyme glycerol-3-phosphate dehydrogenase [NAD(+)] to synthesize sn-glycerol 3-phosphate. Second, the mitochondrial outer membrane enzyme glycerol-3-phosphate acyltransferase esterifies an acyl-group to the sn-1 position of sn-glycerol 3-phosphate to form 1-acyl-sn-glycerol 3-phosphate (lysophosphatidic acid or LPA). The next three steps are localized to the endoplasmic reticulum membrane. The enzyme 1-acyl-sn-glycerol-3-phosphate acyltransferase converts LPA into phosphatidic acid (1,2-diacyl-sn-glycerol 3-phosphate) by esterifying an acyl-group to the sn-2 position of the glycerol backbone. Next, magnesium-dependent phosphatidate phosphatase catalyzes the conversion of phosphatidic acid into diacylglycerol. Last, the enzyme diacylglycerol O-acyltransferase synthesizes triacylglycerol from diacylglycerol and a fatty acyl-CoA.

Reactions among these elements:
1. Dihydroxyacetone phosphate + NADH => Glycerol 3-phosphate + NAD; catalysed by Glycerol-3-phosphate dehydrogenase [NAD(+)], cytoplasmic (Gpd1)
2. Erucoyl-CoA + Glycerol 3-phosphate => Coenzyme A + LysoPA(22:1(13Z)/0:0); catalysed by Glycerol-3-phosphate acyltransferase (Gpam)
3. LysoPA(22:1(13Z)/0:0) + Arachidonyl-CoA => Coenzyme A + PA(22:1(13Z)/20:4(5Z,8Z,11Z,14Z)); catalysed by 1-Acyl-sn-glycerol-3-phosphate acyltransferase
4. PA(22:1(13Z)/20:4(5Z,8Z,11Z,14Z)) + Water => DG(22:1(13Z)/20:4(5Z,8Z,11Z,14Z)/0:0) + Phosphate; catalysed by Phosphatidate phosphatase
5. DG(22:1(13Z)/20:4(5Z,8Z,11Z,14Z)/0:0) + Dihomo-γ-Linolenoyl-CoA => TG(22:1(13Z)/20:4(5Z,8Z,11Z,14Z)/20:3(8Z,11Z,14Z)) + Coenzyme A; catalysed by Diacylglycerol O-acyltransferase

Proteins:
Glycerol-3-phosphate dehydrogenase [NAD(+)], cytoplasmic (Gpd1, P13707)

Metabolites:
Arachidonyl-CoA; Coenzyme A; DG(22:1(13Z)/20:4(5Z,8Z,11Z,14Z)/0:0); Dihomo-γ-Linolenoyl-CoA; Dihydroxyacetone phosphate; Erucoyl-CoA; Glycerol 3-phosphate; Hydrogen Ion; LysoPA(22:1(13Z)/0:0); NAD; NADH; PA(22:1(13Z)/20:4(5Z,8Z,11Z,14Z)); Phosphate; TG(22:1(13Z)/20:4(5Z,8Z,11Z,14Z)/20:3(8Z,11Z,14Z)); Water

Pathway: De Novo Triacylglycerol Biosynthesis TG(22:1(13Z)/20:4(5Z,8Z,11Z,14Z)/20:3(8Z,11Z,14Z)) (PW147149)